AGORA2 Escherichia coli LCT EC106, a genome-scale metabolic model of Escherichia coli LCT EC106: subsystems with one or two reactions

Toluene degradation
- (Hydroxymethylphenyl)succinyl-CoA + NAD+ <-> Benzoylsuccinyl-CoA + H+ + NADH in the cytosol. (3S)-3-Hydroxyacyl-CoA:NAD+ oxidoreductase, encoded by UW5_RS0103295 or UW5_RS0117755.
- 4-Methylmuconolactone <-> 3-Methylmuconolactone in the cytosol. 4-Carboxymethyl-4-methylbut-2-en-1,4-olide methylmutase, encoded by WP_001304818.1.

Carbon fixation pathways in prokaryotes
- 3-hydroxypropanoyl-CoA(4-) <-> H2O + acryloyl-CoA(4-) in the cytosol. 3-Hydroxypropionyl-CoA hydro-lyase, encoded by (WP_001059069.1 or UW5_RS0117755 or UW5_RS0103295) or (UW5_RS0110185 or WP_001069461.1).

Glycine, serine and threonine metabolism
- 2-Aminobut-2-enoate + H2O <-> 2-Oxobutanoate + Ammonium in the cytosol. 2-Aminobut-2-enoate aminohydrolase (spontaneous), encoded by UW5_RS0110510.

Ether lipid metabolism
- Acyl coenzyme A + 1-Alkenylglycerophosphocholine <-> Choline plasmalogen + CoA + H+ in the cytosol. Acyl-CoA:1-O-alk-1-enyl-glycero-3-phosphocholine 2-O-acyltransferase, encoded by WP_001213845.1.

Atrazine degradation
- Biuret + H2O <-> Allophanate + Ammonium in the cytosol. biuret amidohydrolase, encoded by WP_000114984.1 or UW5_RS0122770.
- Biuret + H2O + H+ <-> CO2 + Ammonium + Urea in the cytosol. Biuret amidohydrolase, encoded by WP_000114984.1 or UW5_RS0122770.

Transport, extracellular
- Benzamide [extracellular space] <-> Benzamide [periplasm]. Benzamide diffusion extracellular to periplasm, no gene assigned.

C5-branched dibasic acid metabolism
- (3S)-Citryl-CoA <-> Acetyl-CoA + H+ + Oxaloacetate in the cytosol. (3S)-citryl-CoA oxaloacetate-lyase (acetyl-CoA-forming), encoded by UW5_RS0124195 or WP_000478680.1.

Oxidative phosphorylation
- 2 Ferrocytochrome C + Hydrogen peroxide + 2 H+ -> 2 Ferricytochrome c + 2 H2O in the cytosol. Cytochrome c peroxidase (EC 1.11.1.5), encoded by WP_000784838.1.
- H2O + Diphosphate -> H+ + 2 phosphate in the cytosol. Inorganic Diphosphatase (EC 3.6.1.1), encoded by UW5_RS0112715 or WP_000055072.1.

Biosynthesis of siderophore group nonribosomal peptides
- H2O + Isochorismate -> 2,3-Dihydro-2,3-dihydroxybenzoate + Pyruvate in the cytosol. isochorismatase (EC 3.3.2.1), encoded by UW5_RS0118535 or (WP_000891621.1 or UW5_RS0117645 or WP_001007140.1).
- 2,3-Dihydro-2,3-dihydroxybenzoate + NAD+ <-> 2,3-Dihydroxybenzoate + H+ + NADH in the cytosol. 2,3-dihydro-2,3-dihydroxybenzoate dehydrogenase (EC 1.3.1.28), encoded by UW5_RS0118540.

Nicotine degradation
- 2,3-Dimethylmalate <-> Propionate + Pyruvate in the cytosol. 2,3-Dimethylmalate pyruvate-lyase, encoded by WP_000639996.1.

Diterpenoid biosynthesis
- 2-Oxoglutarate + Gibberellin A9 + O2 <-> CO2 + Gibberellin A4 + Succinate in the cytosol. (Gibberellin-9),2-oxoglutarate:oxygen oxidoreductase (3beta-hydroxylating), encoded by WP_000004079.1.
- 2-Oxoglutarate + Gibberellin 20 + O2 -> CO2 + Gibberellin 1 + Succinate in the cytosol. (Gibberellin-20),2-oxoglutarate:oxygen oxidoreductase (3beta-hydroxylating), encoded by WP_000004079.1.

Heparan sulfate degradation
- H2O + Lactulose -> D-Fructose + D-Galactose in the cytosol. B-galactosidase (Lactulose), encoded by 1163386.3.4486_12.peg.

tRNA Charging
- L-Glutamyl-tRNA(Glu) + H+ + NADPH -> L-Glutamate 1-semialdehyde + NADP+ + tRNA (Glu) in the cytosol. glutamyl-tRNA reductase (EC 1.2.1.70), encoded by WP_000173201.1 or UW5_RS0107140.
- ATP + L-glutamate + tRNA (Glu) -> AMP + L-Glutamyl-tRNA(Glu) + Diphosphate in the cytosol. Glutamyl-tRNA synthetase (EC 6.1.1.17), encoded by UW5_RS0103520.

Glycosphingolipid metabolism
- gibberellin A1(1-) + H2O -> GA2 + D-Galactose in the cytosol. Beta-Galactosidase (EC 3.2.1.23), encoded by WP_000177874.1 or UW5_RS0123785.

Arachidonic acid metabolism
- 5(S)-HPETE(1-) + 2 Reduced glutathione -> 5(S)-HETE + Oxidized glutathione + H2O in the cytosol. Glutathione Peroxidase (EC 1.11.1.9), encoded by WP_001154183.1 or UW5_RS0109480.

Bile acid synthesis
- 3a,7a-Dihydroxy-5b-24-oxocholestanoyl-CoA + CoA -> chenodeoxycholoyl coenzyme a + Propanoyl-CoA in the cytosol. Propanoyl Coenzyme A C-Acyltransferase cytosolic, encoded by UW5_RS0123775 or WP_001298545.1.
- NAD+ + 5beta-cholestane-3alpha,7alpha,26-triol <-> H+ + NADH + 3alpha,7alpha-dihydroxy-5beta-cholestan-26-al in the cytosol. Alcohol Dehydrogenase Bile Acid Biosynthesis, encoded by WP_000737369.1 or UW5_RS0117895 or UW5_RS0112895 or UW5_RS0116285 or UW5_RS0108260 or UW5_RS0107320 or UW5_RS0123725 or WP_000234746.1 or UW5_RS0118925.

Histone phosphorylation
- Protein serine <-> [Protein]-D-serine in the cytosol. [Protein]-L-serine epimerase, encoded by WP_001529515.1 or UW5_RS0118380.
- ATP + Protein histidine -> ADP + H+ + Protein N-pros-phosphohistidine in the cytosol. ATP:protein-L-histidine N(pi)-phosphotransferase, encoded by WP_000095707.1 or UW5_RS0103080 or UW5_RS0121980.

Limonene and pinene degradation
- cis-2-Methyl-5-isopropylhexa-2,5-dienal + H2O + NAD+ <-> cis-2-Methyl-5-isopropylhexa-2,5-dienoic acid + 2 H+ + NADH in the cytosol. cis-2-Methyl-5-isopropylhexa-2,5-dienal dehydrogenase, encoded by UW5_RS0115470 or WP_001289179.1 or WP_000799949.1.
- H2O + NAD+ + trans-2-Methyl-5-isopropylhexa-2,5-dienal <-> 2 H+ + NADH + trans-2-Methyl-5-isopropylhexa-2,5-dienoic acid in the cytosol. trans-2-Methyl-5-isopropylhexa-2,5-dienal dehydrogenase, encoded by WP_001289179.1 or WP_000799949.1 or UW5_RS0115470.

Naphthalene degradation
- 2-Methylnaphthalene + Fumarate -> Naphthyl-2-methyl-succinic acid in the cytosol. Spore photoproduct lyase (EC 4.1.99.-), encoded by WP_001076989.1.
- Naphthyl-2-methyl-succinic acid + Succinyl-CoA <-> Naphthyl-2-methyl-succinyl-CoA + Succinate in the cytosol. Acetyl-CoA:acetoacetyl-CoA transferase, alpha subunit (EC 2.8.3.8) (EC 2.8.3.-), encoded by (UW5_RS0102725 or UW5_RS0111700 or UW5_RS0109395) and (UW5_RS0102720 or UW5_RS0109395 or UW5_RS0111700).

D-Arginine and D-ornithine metabolism
- Ornithine <-> D-ornithinium(1+) in the cytosol. Ornithine racemase, encoded by UW5_RS0103295 or UW5_RS0117755.

Cyanoamino acid metabolism
- (Z)-Phenylacetaldehyde oxime <-> Benzyl cyanide + H2O in the cytosol. (Z)-phenylacetaldehyde-oxime hydro-lyase, encoded by UW5_RS0111720 or UW5_RS0107015.

CoA catabolism
- H2O + pantetheine -> cysteaminium + (R)-Pantothenate in the cytosol. (R)-Pantetheine Amidohydrolase (EC 3.5.1.92), encoded by UW5_RS0109645 or WP_000368521.1.
- N-[(R)-pantothenoyl]-L-cysteinate + ATP <-> N-((R)-4-Phosphopantothenoyl)-L-cysteine + ADP + H+ in the cytosol. ATP:Pantothenate 4-Phosphotransferase (EC 2.7.1.33), encoded by UW5_RS0114960.

Lipoate metabolism
- ATP + Lipoate <-> lipoyl-AMP(1-) + Diphosphate in the cytosol. RE1944 (EC 2.3.1.65), encoded by UW5_RS0113705 or UW5_RS0113700.

Isoquinoline alkaloid biosynthesis
- 1,2-Dehydroreticulinium + NADPH <-> NADP+ + (R)-Reticuline in the cytosol. (R)-reticuline:NADP+ oxidoreductase, encoded by UW5_RS0115865.
- S-Adenosyl-L-methionine + Phospholipid olefinic fatty acid <-> S-Adenosyl-L-homocysteine + H+ + Phospholipid methylene fatty acid in the cytosol. S-Adenosyl-L-methionine:unsaturated-phospholipid methyltransferase, encoded by UW5_RS0117700.

Carbon fixation in photosynthetic organisms
- H2O + Sedoheptulose 1,7-bisphosphate -> phosphate + Sedoheptulose 7-phosphate in the cytosol. Sedoheptulose 1,7-bisphosphate 1-phosphohydrolase, encoded by UW5_RS0101650.

Selenoamino acid metabolism
- H2O + Se-Adenosylselenohomocysteine -> Adenosine + Selenohomocysteine in the cytosol. Se-Adenosylselenohomocysteine Hydrolase (EC 3.3.1.1), encoded by UW5_RS0117645 or WP_001007140.1 or WP_000891621.1.
- ATP + H2O + Selenide -> AMP + phosphate + Selenophosphate in the cytosol. Selenophosphate Synthase (EC 2.7.9.3), encoded by UW5_RS0109760 or (WP_001304310.1 or WP_000371928.1).